One subsystem of Nostoc_sp__PCC_7120_net_KBase_model (jackmeersman/ComputationalBiologyResearch), a genome-scale metabolic model of Nostoc sp. PCC 7120 = FACHB-418: 5 reactions and 3 genes.
The model file names no subsystems; reactions are grouped by the subsystem or pathway that their identifiers have in BiGG, VMH, KEGG or MetaCyc, so a group may be only a fragment of its pathway.

reaction | equation | compartment | EC | gene rule | PMID
sinapoyl aldehyde:NAD oxidoreductase | H2O + NAD + Sinapaldehyde ⇌ NADH + 2 H+ + Sinapate | cytosol_0 | 1.2.1.68 | kb|g.74.peg.914 | -
sinapoyl aldehyde:NADP oxidoreductase | H2O + NADP + Sinapaldehyde ⇌ NADPH + 2 H+ + Sinapate | cytosol_0 | 1.2.1.68 | kb|g.74.peg.914 | -
UDPglucose:sinapate D-glucosyltransferase | UDP-glucose + H+ + Sinapate ⇌ UDP + 1-O-Sinapoyl-beta-D-glucose | cytosol_0 | 2.4.1.120, 2.4.1.126 | kb|g.74.peg.5009 or kb|g.74.peg.967 | -
Coniferyl aldehyde:NAD oxidoreductase | H2O + NAD + Ferulaldehyde ⇌ NADH + 2 H+ + Ferulate | cytosol_0 | 1.2.1.68 | kb|g.74.peg.914 | -
Coniferyl aldehyde:NADP oxidoreductase | H2O + NADP + Ferulaldehyde ⇌ NADPH + 2 H+ + Ferulate | cytosol_0 | 1.2.1.68 | kb|g.74.peg.914 | -

Subsystem: Phenylpropanoid biosynthesis